Thiamine metabolism in Staphylococcus aureus M0998
Subsystem of AGORA2 Staphylococcus aureus M0998, a genome-scale metabolic model of Staphylococcus aureus M0998, version 2.01. It holds 12 reactions and 9 genes.

- 5-amino-1-(5-phospho-D-ribosyl)imidazole + H2O => 4-Amino-5-hydroxymethyl-2-methylpyrimidine + glycolaldehyde + 0.5 O2 + phosphate in the cytosol. 4-amino-5-hydroxymethyl-2-methylpyrimidine synthetase, no gene assigned.
- 4-Amino-5-hydroxymethyl-2-methylpyrimidine + ATP => 4-Amino-2-methyl-5-phosphomethylpyrimidine + ADP + H+ in the cytosol. hydroxymethylpyrimidine kinase (ATP) (EC 2.7.1.49), encoded by U3W_RS12255.
- 4-Amino-2-methyl-5-phosphomethylpyrimidine + ATP => 2-Methyl-4-amino-5-hydroxymethylpyrimidine diphosphate + ADP in the cytosol. phosphomethylpyrimidine kinase (EC 2.7.4.7), encoded by 1158705.3.1609_18.peg.
- 2-Methyl-4-amino-5-hydroxymethylpyrimidine diphosphate + 4-Methyl-5-(2-phosphoethyl)-thiazole + H+ => Diphosphate + Thiamin monophosphate in the cytosol. thiamine-phosphate diphosphorylase (EC 2.5.1.3), encoded by U3W_RS12245.
- H2O + Thiamin monophosphate => phosphate + Thiamin in the cytosol. Thiamin Phosphatase (EC 3.1.3.1, 3.1.3.100, 3.1.3.2), no gene assigned.
- ATP + Thiamin => AMP + H+ + Thiamine diphosphate in the cytosol. Thiamin Pyrophosphokinase (Ec 2.7.6.2), encoded by U3W_RS07710.
- H2O + Thiamin => 4-Amino-5-hydroxymethyl-2-methylpyrimidine + 4-Methyl-5-(2-hydroxyethyl)-thiazole + H+ in the cytosol. thiaminase (EC 3.5.99.2), encoded by U3W_RS12260.
- 4-Methyl-5-(2-hydroxyethyl)-thiazole + ATP => 4-Methyl-5-(2-phosphoethyl)-thiazole + ADP + H+ in the cytosol. hydroxyethylthiazole kinase (EC 2.7.1.50), encoded by U3W_RS12250.
- 2-Methyl-4-amino-5-hydroxymethylpyrimidine diphosphate + 4-Methyl-5-[2-(phosphonooxy)ethyl]-1,3-thiazole-2-carboxylate + 2 H+ <=> CO2 + Diphosphate + Thiamin monophosphate in the cytosol. Thiamine-phosphate diphosphorylase, encoded by 1158705.3.1607_5.peg.
- 5-amino-1-(5-phospho-D-ribosyl)imidazole + H2O + NAD+ => 4-Amino-2-methyl-5-phosphomethylpyrimidine + 2 Formate + 3 H+ + NADH in the cytosol. 4-amino-2-methyl-5-phosphomethylpyrimidine synthetase, no gene assigned.
- Adenylyl-[ThiS protein] + S-sulfanylcysteine-[IscS protein] + NADPH <=> AMP + HS-[IscS protein] + NADP+ + Thiocarboxy-[ThiS protein] in the cytosol. tRNA uracil 4-sulfurtransferase, encoded by 1158705.3.1211_21.peg.
- ATP + L-cysteine + 1-deoxy-D-xylulose 5-phosphate + L-tyrosine => 4-Hydroxy-benzyl alcohol + 4-Methyl-5-(2-phosphoethyl)-thiazole + L-alanine + AMP + CO2 + H2O + H+ + Diphosphate in the cytosol. thiazole phosphate synthesis, encoded by unknown genes and U3W_RS09675.

Genes: U3W_RS12250, U3W_RS12255, 1158705.3.1609_18.peg, 1158705.3.1211_21.peg, U3W_RS09675, U3W_RS07710, U3W_RS12260, U3W_RS12245, 1158705.3.1607_5.peg